Pathway: Fatty acid degradation - Bifidobacterium animalis RH
KEGG pathway banm00071
Organism: Bifidobacterium animalis RH (Prokaryotes > Bacteria > Actinomycetota > Bifidobacterium)
Projected from a reference pathway through KEGG orthologs, so not all of it need apply to this organism.
Class: Metabolism > Lipid metabolism

Reactions:
  Hexadecanoic acid <=> Palmitoyl-CoA. ATP + Hexadecanoic acid + CoA <=> AMP + Palmitoyl-CoA + Diphosphate (R01280, EC 6.2.1.3). Catalysed by long-chain-fatty-acid---CoA ligase: EN10_03450, EN10_03915, EN10_04580, EN10_07115.
  Primary alcohol <=> Aldehyde. Primary alcohol + NAD+ <=> Aldehyde + NADH + H+ (R00623, EC 1.1.1.1). Catalysed by acetaldehyde dehydrogenase / alcohol dehydrogenase: EN10_01915.

Modules complete in this genome:
  beta-Oxidation, acyl-CoA synthesis (M00086)
